One subsystem of AGORA2 Clostridiaceae nov ERR2221146, a genome-scale metabolic model of Clostridiaceae nov ERR2221146, version 2.01: 17 reactions and 11 genes.

reaction | equation | compartment | EC | gene rule | PMID
Cytosine Deaminase | cytosine + H2O + H+ → Ammonium + uracil | cytosol | 3.5.4.1 | ERR2221146.contigs.RAST.CDS.1839 | -
Pyrimidine-Nucleoside Phosphorylase (Uracil) | phosphate + Uridine ⇌ alpha-D-Ribose 1-phosphate + uracil | cytosol | 2.4.2.2, 2.4.2.3 | ERR2221146.contigs.RAST.CDS.3147 or ERR2221146.contigs.RAST.CDS.3276 | -
pyrimidine nucleoside phosphorylase cytosine | cytosine + alpha-D-Ribose 1-phosphate ⇌ Cytidine + phosphate | cytosol | 2.4.2.2 | ERR2221146.contigs.RAST.CDS.3147 | -
Cytidine Deaminase | Cytidine + H2O + H+ → Ammonium + Uridine | cytosol | 3.5.4.5 | ERR2221146.contigs.RAST.CDS.3278 or ERR2221146.contigs.RAST.CDS.3190 | -
DCMP Deaminase | dCMP + H2O + H+ ⇌ dUMP + Ammonium | cytosol | 3.5.4.12 | ERR2221146.contigs.RAST.CDS.714 | -
5-Nucleotidase (dUMP) | dUMP + H2O → Deoxyuridine + phosphate | cytosol | 3.1.3.5, 3.1.3.89 | ERR2221146.contigs.RAST.CDS.1874 | -
Dihydropyrimidinase (5, 6-Dihydrouracil) | 5,6-dihydrouracil + H2O → N-carbamoyl-beta-alaninate + H+ | cytosol | 3.5.2.2 | ERR2221146.contigs.RAST.CDS.2389 | -
B-Ureidopropionase | N-carbamoyl-beta-alaninate + H2O + 2 H+ → beta-alanine + CO2 + Ammonium | cytosol | 3.5.1.6 | ERR2221146.contigs.RAST.CDS.2240 or ERR2221146.contigs.RAST.CDS.2239 | -
Dihydropyrimidinase (Dihydrothymine) | 5,6-dihydrothymine + H2O → 3-Ureidoisobutyrate + H+ | cytosol | 3.5.2.2 | ERR2221146.contigs.RAST.CDS.2389 | -
Beta-Ureidopropionase (D-3-Amino-Isobutanoate Forming) | 3-Ureidoisobutyrate + H2O + 2 H+ → D-3-Amino-isobutanoate + CO2 + Ammonium | cytosol | - | ERR2221146.contigs.RAST.CDS.2239 or ERR2221146.contigs.RAST.CDS.2240 | -
DUTP Diphosphatase | dUTP + H2O → dUMP + H+ + Diphosphate | cytosol | 3.6.1.-, 3.6.1.23, 3.6.1.9 | ERR2221146.contigs.RAST.CDS.2211 | -
5-Methylcytosine aminohydrolase | 5-Methylcytosine + H2O + H+ → Ammonium + Thymine | cytosol | 3.5.4.1 | ERR2221146.contigs.RAST.CDS.1839 | -
5-Nucleotidase (UMP) | H2O + UMP → phosphate + Uridine | cytosol | 3.1.3.5 | ERR2221146.contigs.RAST.CDS.1874 | -
5-Nucleotidase (dCMP) | dCMP + H2O → Deoxycytidine + phosphate | cytosol | 3.1.3.5, 3.1.3.89 | ERR2221146.contigs.RAST.CDS.1874 | -
Deoxycytidine Deaminase | Deoxycytidine + H2O + H+ → Deoxyuridine + Ammonium | cytosol | 3.5.4.5 | ERR2221146.contigs.RAST.CDS.3190 or ERR2221146.contigs.RAST.CDS.3278 | -
5-Nucleotidase (CMP) | CMP + H2O → Cytidine + phosphate | cytosol | 3.1.3.5, 3.1.3.91 | ERR2221146.contigs.RAST.CDS.1874 | -
5-Nucleotidase (dTMP) | dTMP + H2O → phosphate + Thymidine | cytosol | 3.1.3.35, 3.1.3.5, 3.1.3.89 | ERR2221146.contigs.RAST.CDS.1874 | -

Genes: ERR2221146.contigs.RAST.CDS.2239, ERR2221146.contigs.RAST.CDS.2240, ERR2221146.contigs.RAST.CDS.1839, ERR2221146.contigs.RAST.CDS.3278, ERR2221146.contigs.RAST.CDS.3190, ERR2221146.contigs.RAST.CDS.714, ERR2221146.contigs.RAST.CDS.2389, ERR2221146.contigs.RAST.CDS.2211, ERR2221146.contigs.RAST.CDS.1874, ERR2221146.contigs.RAST.CDS.3147, ERR2221146.contigs.RAST.CDS.3276

Subsystem: Pyrimidine catabolism